starch degradation in an organism or community that the file does not name
Subsystem of Model Exported from COBRA Toolbox (emilpaulitz/PCM), a genome-scale metabolic model of an organism or community that the file does not name. It holds 6 reactions and 9 genes.

reaction | equation | compartment | EC | gene rule | PMID
amylase | H2O, water + Starch, X+5 glucose units -> Maltose + Starch, X+3 glucose units | chloroplast | 3.2.1.1, 3.2.1.2 | (ATBay_0_1G62710 and ATBay_0_3G33190) or (ATBay_0_1G62710 and ATBay_0_4G10590) or (ATBay_0_1G62710 and At2g32290) or (ATBay_0_1G62710 and At4g15210) or (ATBay_0_1G62710 and At4g17090) or (ATBay_0_1G62710 and At5g18670) | -
disproportionating enzyme | Maltose + Starch, X+1 glucose units -> Glucose + Starch, X+2 glucose units | chloroplast | 2.4.1.25 | ATBay_0_5G63420 | -
disproportionating enzyme | Maltose + Starch, X+2 glucose units -> Glucose + Starch, X+3 glucose units | chloroplast | 2.4.1.25 | ATBay_0_5G63420 | -
amylase | H2O, water + Starch, X+3 glucose units -> Maltose + Starch, X+1 glucose units | chloroplast | 3.2.1.1, 3.2.1.2 | (ATBay_0_1G62710 and ATBay_0_3G33190) or (ATBay_0_1G62710 and ATBay_0_4G10590) or (ATBay_0_1G62710 and At2g32290) or (ATBay_0_1G62710 and At4g15210) or (ATBay_0_1G62710 and At4g17090) or (ATBay_0_1G62710 and At5g18670) | -
disproportionating enzyme | 2 Starch, X+3 glucose units -> Glucose + Starch, X+5 glucose units | chloroplast | 2.4.1.25 | ATBay_0_5G63420 | -
(starch) phosphorylase | Orthophosphate + Starch, X+2 glucose units -> Glucose 1-phosphate + Starch, X+1 glucose units | chloroplast | 3.2.1.1, 2.4.1.1 | ATBay_0_1G62710 and At3g46970 | -

Genes: ATBay_0_1G62710, ATBay_0_3G33190, ATBay_0_4G10590, At2g32290, At4g15210, At4g17090, At5g18670, ATBay_0_5G63420, At3g46970